Amino sugar and nucleotide sugar metabolism in Hutsoniella sourekii ATCC 700629
Subsystem of 1408438.3 (emmamglass/ProbioticsAndWomensHealth), a genome-scale metabolic model of Hutsoniella sourekii ATCC 700629. It holds 15 reactions and 16 genes.
The model file names no subsystems; reactions are grouped by the subsystem or pathway that their identifiers have in BiGG, VMH, KEGG or MetaCyc, so a group may be only a fragment of its pathway.
Gene identifiers with a prefix, such as aun:AWM73_07645, appear to be sequence matches in KEGG and can belong to other species.

1. Protein-N(pai)-phosphohistidine:sugar N(pai)-phosphotransferase, EC 2.7.1.69
   N-Acetylmuramate + Protein N-pros-phosphohistidine <=> 2-acetamido-3-O-[(1R)-1-carboxylatoethyl]-2-deoxy-6-O-phosphonato-beta-D-glucopyranose + Protein histidine  (cytosol)
   Genes: aun:AWM73_07645 or abae:CL176_03850

2. Protein-N(pai)-phosphohistidine:sugar N(pai)-phosphotransferase, EC 2.7.1.69
   N-Acetyl-beta-D-glucosamine + Protein N-pros-phosphohistidine <=> N-Acetyl-D-glucosamine 6-phosphate + Protein histidine  (cytosol)
   Genes: abae:CL176_10485

3. N-Acetyl-D-glucosamine-6-phosphate amidohydrolase, EC 3.5.1.25
   N-Acetyl-D-glucosamine 6-phosphate + H2O <=> D-Glucosamine phosphate + Acetate  (cytosol)
   Genes: adc:FOC79_04805

4. D-Glucosamine-6-Phosphate Aminohydrolase (Ketol Isomerizing), EC 3.5.99.6
   H2O + D-Glucosamine phosphate <=> NH3 + 6-O-phosphonato-beta-D-fructofuranose  (cytosol)
   Genes: jeh:EJN90_07030

5. Phosphoglucosamine Mutase, EC 5.4.2.10
   D-Glucosamine phosphate <=> D-Glucosamine1-phosphate  (cytosol)
   Genes: adc:FOC79_02530

6. Glucosamine-1-Phosphate N-Acetyltransferase, EC 2.3.1.157
   D-Glucosamine1-phosphate + Acetyl-CoA => CoA + H+ + N-Acetyl-D-glucosamine1-phosphate  (cytosol)
   Genes: abae:CL176_11610

7. Udp-N-Acetylglucosamine Diphosphorylase, EC 2.7.7.23
   N-Acetyl-D-glucosamine1-phosphate + UTP <=> UDP-N-acetylglucosamine + PPi  (cytosol)
   Genes: abae:CL176_11610

8. Udp-N-Acetylglucosamine Hydro-Lyase (Inverting; Udp-2-Acetamido-2,6-Dideoxy-Beta-L-Arabino-Hexos-4-Ulose-Forming), EC 4.2.1.115
   UDP-N-acetylglucosamine => UDP-2-acetamido-2,6-dideoxy-beta-L-arabino-4-hexulose + H2O  (cytosol)
   Genes: gah:GAH_01467

9. Phosphoenolpyruvate:Udp-N-Acetyl-D-Glucosamine 1-Carboxyvinyl-Transferase, EC 2.5.1.7
   UDP-N-acetylglucosamine + Phosphoenolpyruvate => UDP-N-acetylglucosamine enolpyruvate + Phosphate  (cytosol)
   Genes: abae:CL176_08205 or abae:CL176_00505

10. UDP-N-acetylmuramate:NADP+ oxidoreductase, EC 1.1.1.158, 1.3.1.98
   UDP-MurNAc + NADP <=> UDP-N-acetylglucosamine enolpyruvate + NADPH + H+  (cytosol)
   Genes: abae:CL176_10795

11. UDP-N-acetylmuramate:NADP+ oxidoreductase, EC 1.1.1.158, 1.3.1.98
   UDP-MurNAc + NAD <=> NADH + H+ + UDP-N-acetylglucosamine enolpyruvate  (cytosol)
   Genes: abae:CL176_10795

12. UDP-N-acetyl-D-glucosamine:NAD+ 6-oxidoreductase, EC 1.1.1.136
   H2O + 2 NAD + UDP-N-acetylglucosamine <=> UDP-N-acetyl-D-glucosaminouronate + 2 NADH + 3 H+  (cytosol)
   Genes: sphu:SPPYR_1647

13. chitobiose N-acetylglucosaminohydrolase, EC 3.2.1.52
   Chitobiose + H2O <=> 2 N-Acetyl-beta-D-glucosamine  (cytosol)
   Genes: sgw:D7D53_08765 or strn:SNAG_0109

14. rxn04703, EC 1.1.1.-
   UDP-N-acetyl-D-galactosamine + H2O + 2 NAD <=> UDP-N-acetyl-D-galactosaminuronic acid + 2 NADH + 3 H+  (cytosol)
   Genes: abae:CL176_00865

15. rxn07474, EC 2.6.1.87, 2.6.1.92
   UDP-L-Ara4O + L-Glutamate <=> UDP-L-Ara4N + 2-Oxoglutarate  (cytosol)
   Genes: ded:DHBDCA_p2675

Genes: adc:FOC79_04805, aun:AWM73_07645, abae:CL176_03850, jeh:EJN90_07030, abae:CL176_11610, sgw:D7D53_08765, strn:SNAG_0109, abae:CL176_00865, abae:CL176_10795, adc:FOC79_02530, ded:DHBDCA_p2675, gah:GAH_01467, abae:CL176_08205, abae:CL176_00505, sphu:SPPYR_1647, abae:CL176_10485